AGORA2 Actinobacillus pleuropneumoniae serovar 13 str N273: Terpenoid backbone biosynthesis
Organism: Actinobacillus pleuropneumoniae serovar 13 str N273
19 reactions and 17 genes.

1. 1-deoxy-D-xylulose 5-phosphate synthase, EC 4.1.3.37
   Glyceraldehyde 3-phosphate + H+ + Pyruvate -> CO2 + 1-deoxy-D-xylulose 5-phosphate  (cytosol)
   Genes: 754262.3.227.peg

2. 1-deoxy-D-xylulose reductoisomerase, reversible, EC 1.1.1.267
   1-deoxy-D-xylulose 5-phosphate + H+ + NADPH <-> 2-C-methyl-D-erythritol 4-phosphate + NADP+  (cytosol)
   Genes: APPSER13_RS02105 or WP_017357698.1

3. 2-C-methyl-D-erythritol 4-phosphate cytidylyltransferase, EC 2.7.7.60
   2-C-methyl-D-erythritol 4-phosphate + CTP + H+ -> 4-(cytidine 5-diphospho)-2-C-methyl-D-erythritol + Diphosphate  (cytosol)
   Genes: WP_005607739.1 or APPSER13_RS04335

4. 4-(cytidine 5-diphospho)-2-C-methyl-D-erythritol kinase, EC 2.7.1.148
   4-(cytidine 5-diphospho)-2-C-methyl-D-erythritol + ATP -> 2-phospho-4-(cytidine 5-diphospho)-2-C-methyl-D-erythritol + ADP + H+  (cytosol)
   Genes: APPSER13_RS04215

5. 2-C-methyl-D-erythritol 2,4-cyclodiphosphate synthase, EC 4.6.1.12
   2-phospho-4-(cytidine 5-diphospho)-2-C-methyl-D-erythritol -> 2-C-methyl-D-erythritol 2,4-cyclodiphosphate + CMP  (cytosol)
   Genes: APPSER13_RS04340 or WP_005607742.1

6. 2C-methyl-D-erythritol 2,4 cyclodiphosphate dehydratase, EC 1.17.7.1
   2-C-methyl-D-erythritol 2,4-cyclodiphosphate + NADH -> 1-hydroxy-2-methyl-2-(E)-butenyl 4-diphosphate + H2O + NAD+  (cytosol)
   Genes: APPSER13_RS06205

7. 1-hydroxy-2-methyl-2-(E)-butenyl 4-diphosphate reductase (dmpp), EC 1.17.1.2
   1-hydroxy-2-methyl-2-(E)-butenyl 4-diphosphate + H+ + NADH -> Dimethylallyl diphosphate + H2O + NAD+  (cytosol)
   Genes: WP_005602191.1 or APPSER13_RS07955

8. Dimethylallyl-diphosphate:aspulvinone-E dimethylallyltransferase
   Aspulvinone E + 2 Dimethylallyl diphosphate <-> Aspulvinone H + 2 Diphosphate  (cytosol)
   Genes: APPSER13_RS04435

9. 4-hydroxy-3-methylbut-2-enyl diphosphate reductase (NADP), reversible, EC 1.17.1.2
   1-hydroxy-2-methyl-2-(E)-butenyl 4-diphosphate + H+ + NADPH <-> Dimethylallyl diphosphate + H2O + NADP+  (cytosol)
   Genes: WP_005602191.1 or APPSER13_RS07955

10. dimethylallyl-diphosphate:leachianone-G 2-dimethylallyltransferase
   Dimethylallyl diphosphate + Leachianone G <-> Diphosphate + Sophoraflavanone G  (cytosol)
   Genes: APPSER13_RS10335

11. dimethylallyl-diphosphate:naringenin 8-dimethylallyltransferase
   Dimethylallyl diphosphate + Naringenin <-> Flavaprenin + Diphosphate  (cytosol)
   Genes: APPSER13_RS07655 or WP_005613005.1

12. 1-hydroxy-2-methyl-2-(E)-butenyl 4-diphosphate reductase (ipdp), EC 1.17.1.2
   1-hydroxy-2-methyl-2-(E)-butenyl 4-diphosphate + H+ + NADH -> H2O + Isopentenyl diphosphate + NAD+  (cytosol)
   Genes: WP_005602191.1 or APPSER13_RS07955

13. geranylgeranyltranstransferase, EC 2.5.1.81
   2-trans,6-trans,10-trans-geranylgeranyl diphosphate(3-) + Isopentenyl diphosphate -> all-trans-Pentaprenyl diphosphate + Diphosphate  (cytosol)
   Genes: APPSER13_RS10520

14. trans-pentaprenyltranstransferase, EC 2.5.1.90
   Isopentenyl diphosphate + all-trans-Pentaprenyl diphosphate -> all-trans-Hexaprenyl diphosphate + Diphosphate  (cytosol)
   Genes: APPSER13_RS10520

15. trans-hexaprenyltranstransferase, EC 2.5.1.30
   all-trans-Hexaprenyl diphosphate + Isopentenyl diphosphate -> all-trans-Heptaprenyl diphosphate + Diphosphate  (cytosol)
   Genes: APPSER13_RS10520

16. all-trans-Heptaprenyltransferase, EC 2.5.1.90
   all-trans-Heptaprenyl diphosphate + Isopentenyl diphosphate -> all-trans-Octaprenyl diphosphate + Diphosphate  (cytosol)
   Genes: APPSER13_RS10520

17. isopentenyl-diphosphateNAD(P)+ oxidoreductase, EC 1.17.1.2
   1-hydroxy-2-methyl-2-(E)-butenyl 4-diphosphate + H+ + NADPH -> H2O + Isopentenyl diphosphate + NADP+  (cytosol)
   Genes: WP_005602191.1 or APPSER13_RS07955

18. S-prenyl-L-cysteine:oxygen oxidoreductase
   H2O + O2 + Prenyl-L-cysteine -> L-cysteine + Hydrogen peroxide + Prenal  (cytosol)
   Genes: msrA [WP_005619749.1]

19. solanesyl-diphosphate:4-hydroxybenzoate nonaprenyltransferase
   4-hydroxybenzoate + all-trans-Nonaprenyl diphosphate; solanesyl diphosphate <-> Nonaprenyl-4-hydroxybenzoate + Diphosphate  (cytosol)
   Genes: APPSER13_RS04435

Genes: APPSER13_RS04215, APPSER13_RS04435, WP_005602191.1, APPSER13_RS07955, APPSER13_RS02105, WP_017357698.1, 754262.3.227.peg, APPSER13_RS10520, APPSER13_RS10335, APPSER13_RS06205, APPSER13_RS04340, WP_005607742.1, WP_005607739.1, APPSER13_RS04335, APPSER13_RS07655, WP_005613005.1, msrA